425941.89 (emmamglass/ProbioticsAndWomensHealth): Peptidoglycan biosynthesis
Organism: Hoylesella nanceiensis
8 reactions and 9 genes.
The model file names no subsystems; reactions are grouped by the subsystem or pathway that their identifiers have in BiGG, VMH, KEGG or MetaCyc, so a group may be only a fragment of its pathway.
The model names genes by KEGG entries, such as hmo:HM1_1592. These are probably homologs, not this organism's own genes.

- UDP-N-acetylmuramoyl-L-alanyl-D-glutamyl-L-lysine + ATP + Ala-Ala <-> UDP-N-acetylmuramoyl-L-alanyl-D-glutamyl-L-lysyl-D-alanyl-D-alanine + ADP + Phosphate + H+ in the cytosol. Udp-N-Acetylmuramoyl-L-Alanyl-D-Glutamyl-L-Lysine:Alanyl-D-Alanine Ligase (Adp-Forming) (EC 6.3.2.10), encoded by hmo:HM1_1592 or pro:HMPREF0669_01044 or net:Neut_0908.
- Bactoprenyl diphosphate + H2O -> Phosphate + 2 H+ + Undecaprenylphosphate in the cytosol. Undecaprenyl-diphosphate phosphohydrolase (EC 3.6.1.27), encoded by gni:GNIT_0311 or pro:HMPREF0669_00560 or pro:HMPREF0669_00059.
- UDPMurAc(oyl-L-Ala-D-gamma-Glu-L-Lys-D-Ala-D-Ala) + Undecaprenylphosphate <-> MurAc(oyl-L-Ala-D-gamma-Glu-L-Lys-D-Ala-D-Ala)-diphospho- undecaprenol + UMP in the cytosol. Udpmurac(Oyl-L-Ala-D-Gamma-Glu-L-Lys-D-Ala-D-Ala):Undecaprenyl-Phosphate Phospho-N-Acetylmuramoyl-Pentapeptide-Transferase (EC 2.7.8.13), encoded by pro:HMPREF0669_00957.
- Undecaprenylphosphate + UDP-N-acetylmuramoyl-L-alanyl-D-glutamyl-6-carboxy-L-lysyl-D-alanyl- D-alanine <-> UMP + Undecaprenyl-diphospho-N-acetylmuramoyl-L-alanyl-D-glutamyl-meso-2-6-diaminopimeloyl-D-alanyl-D-alanine in the cytosol. Udp-N-Acetylmuramoyl-L-Alanyl-Gamma-D-Glutamyl-Meso-2,6-Diaminopimeloyl-D-Alanyl-D-Alanine:Undecaprenyl-Phosphate Phospho-N-Acetylmuramoyl-Pentapeptide-Transferase (EC 2.7.8.13), encoded by pro:HMPREF0669_00957.
- Undecaprenyl-diphospho-N-acetylmuramoyl-L-alanyl-D-glutamyl-meso-2-6-diaminopimeloyl-D-alanyl-D-alanine + UDP-N-acetylglucosamine <-> Undecaprenyl-diphospho-N-acetylmuramoyl--N-acetylglucosamine-L-ala-D-glu-meso-2-6-diaminopimeloyl-D-ala-D-ala + UDP in the cytosol. Udp-N-Acetyl-D-Glucosamine:Undecaprenyl-Diphospho-N-Acetylmuramoyl-L-Alanyl-Gamma-D-Glutamyl-Meso-2,6-Diaminopimeloyl-D-Alanyl-D-Alanine 4-Beta-N-Acetylglucosaminlytransferase (EC 2.4.1.227), encoded by pro:HMPREF0669_01047 or lxy:O159_16300.
- MurAc(oyl-L-Ala-D-gamma-Glu-L-Lys-D-Ala-D-Ala)-diphospho- undecaprenol + UDP-N-acetylglucosamine <-> Undecaprenyl-diphospho-N-acetylmuramoyl-(N-acetylglucosamine)-L-alanyl-gamma-D-glutamyl-L-lysyl-D-alanyl-D-alanine + UDP in the cytosol. Udp-N-Acetyl-D-Glucosamine:N-Acetyl-Alpha-D-Muramyl(Oyl-L-Ala-Gamma-D-Glu-L-Lys-D-Ala-D-Ala)-Diphosphoundecaprenol 4-Beta-N-Acetylglucosaminlytransferase (EC 2.4.1.227), encoded by pro:HMPREF0669_01047 or lxy:O159_16300.
- ATP + L-Lysine + UDP-N-acetylmuramoyl-L-alanyl-D-glutamate -> UDP-N-acetylmuramoyl-L-alanyl-gamma-D-glutamyl-L-lysine + ADP + Phosphate + H+ in the cytosol. UDP-N-acetylmuramoyl-L-alanyl-D-glutamate:L-lysine ligase (EC 6.3.2.7), no gene assigned.
- ATP + Ala-Ala + UDP-N-acetylmuramoyl-L-alanyl-gamma-D-glutamyl-L-lysine -> UDPMurAc(oyl-L-Ala-D-gamma-Glu-L-Lys-D-Ala-D-Ala) + ADP + Phosphate + H+ in the cytosol. UDP-N-acetylmuramoyl-L-alanyl-D-glutamyl-L-lysine:alanyl-D-alanine (EC 6.3.2.10), no gene assigned.